KBase model GCF_000194605.1: One carbon pool by folate
Organism: Fluviicola taffensis DSM 16823
7 reactions and 4 genes.
The model file names no subsystems; reactions are grouped by the subsystem or pathway that their identifiers have in BiGG, VMH, KEGG or MetaCyc, so a group may be only a fragment of its pathway.

reaction | equation | compartment | EC | gene rule | PMID
rxn00910_c0: 5-methyltetrahydrofolate:NADP+ oxidoreductase | NADP + 5-Methyltetrahydrofolate <-> NADPH + H+ + 5-10-Methylenetetrahydrofolate | cytosol | 1.5.1.20 | FLUTA_RS08025 | -
rxn00907_c0: 5,10-methylenetetrahydrofolate:NADP+ oxidoreductase | NADP + 5-10-Methylenetetrahydrofolate <-> NADPH + 5-10-Methenyltetrahydrofolate | cytosol | 1.5.1.5 | FLUTA_RS16385 | -
rxn01211_c0: 5,10-Methenyltetrahydrofolate 5-hydrolase(decyclizing) | H2O + 5-10-Methenyltetrahydrofolate <-> H+ + 10-Formyltetrahydrofolate | cytosol | 3.5.4.9 | FLUTA_RS16385 | -
rxn04954_c0: 5-methyltetrahydrofolate:NAD+ oxidoreductase | NAD + 5-Methyltetrahydrofolate <-> NADH + H+ + 5-10-Methylenetetrahydrofolate | cytosol | 1.5.1.20 | FLUTA_RS08025 | -
rxn01653_c0: 5-Formyltetrahydrofolate cyclo-ligase (ADP-forming) | ATP + 5-Formyltetrahydrofolate -> ADP + Phosphate + 5-10-Methenyltetrahydrofolate | cytosol | 6.3.3.2 | FLUTA_RS05700 | -
rxn00686_c0: 5,6,7,8-Tetrahydrofolate:NADP+ oxidoreductase | NADP + Tetrahydrofolate <-> NADPH + H+ + Dihydrofolate | cytosol | 1.5.1.3 | FLUTA_RS04100 | -
rxn01602_c0: Dihydrofolate:NADP+ oxidoreductase | NADP + Dihydrofolate <-> NADPH + H+ + Folate | cytosol | 1.5.1.3 | FLUTA_RS04100 | -